1496.5994.PATRIC.KEGGprot.bhi (csbl/cdifficile_diet_interactions): Terpenoid backbone biosynthesis
Organism: an organism or community that the file does not name
14 reactions and 14 genes.
The model file names no subsystems; reactions are grouped by the subsystem or pathway that their identifiers have in BiGG, VMH, KEGG or MetaCyc, so a group may be only a fragment of its pathway.
The model names genes by KEGG entries, such as cdf:CD630_21280. These are probably homologs, not this organism's own genes.

1. (E)-4-hydroxy-3-methylbut-2-en-1-yl-diphosphate:oxidized ferredoxin (rxn32619_c), EC 1.17.7.1
   2-C-methyl-D-erythritol2-4-cyclodiphosphate + 2 H+ + 2 Reducedferredoxin <-> H2O + 1-Hydroxy-2-methyl-2-butenyl 4-diphosphate + 2 Oxidizedferredoxin  (cytosol)
   Genes: cdf:CD630_21280

2. (E)-4-hydroxy-3-methylbut-2-en-1-yl diphosphate reductase (rxn26481_c), EC 1.17.1.2
   1-Hydroxy-2-methyl-2-butenyl 4-diphosphate + NADH + H+ -> DMAPP + H2O + NAD  (cytosol)
   Genes: sth:STH1670 or cdf:CD630_18180 or tfr:BR63_04245

3. Isopentenylpyrophosphate Isomerase (rxn19936_c), EC 5.3.3.2
   Isopentenyldiphosphate <-> DMAPP  (cytosol)
   Genes: mcol:MCOLE_v1c04920

4. (2E,6E)-farnesyl diphosphate synthetase (rxn38135_c), EC 2.5.1.1
   Isopentenyldiphosphate + DMAPP -> PPi + H+ + Geranyldiphosphate  (cytosol)
   Genes: cdf:CD630_12050

5. (2E,6E)-farnesyl diphosphate synthase (rxn38104_c), EC 2.5.1.10
   Geranyldiphosphate + Isopentenyldiphosphate -> PPi + H+ + Farnesyldiphosphate  (cytosol)
   Genes: cdf:CD630_12050

6. Heppp Synthase (rxn29019_c), EC 2.5.1.30
   4 Isopentenyldiphosphate + Farnesyldiphosphate -> all-trans-Heptaprenyl diphosphate + 4 PPi + 4 H+  (cytosol)
   Genes: cdf:CD630_32720 or sth:STH903

7. Trans,Trans-Farnesyl-Diphosphate:Isopentenyl-Diphosphate Farnesyltranstransferase (rxn38099_c), EC 2.5.1.29
   Isopentenyldiphosphate + Farnesyldiphosphate -> Geranylgeranyl diphosphate + PPi + H+  (cytosol)
   Genes: cdf:CD630_12050

8. (E)-4-hydroxy-3-methylbut-2-en-1-yl diphosphate reductase (rxn19956_c), EC 1.17.1.2
   NADPH + H+ + 1-Hydroxy-2-methyl-2-butenyl 4-diphosphate -> H2O + NADP + Isopentenyldiphosphate  (cytosol)
   Genes: sth:STH1670 or cdf:CD630_18180 or tfr:BR63_04245

9. Di-Trans,Poly-Cis-Decaprenyl-Diphosphate:Isopentenyl-Diphosphate (rxn32376_c), EC 2.5.1.31
   trans,trans,cis-Geranylgeranyl diphosphate + 7 Isopentenyldiphosphate -> 7 PPi + 7 H+ + Bactoprenyl diphosphate  (cytosol)
   Genes: cdf:CD630_27620 or cdf:CD630_21360

10. Isopentenyl Phosphate Kinase (rxn20839_c), EC 2.7.4.-, 2.7.4.26
   Isopentenyl phosphate + ATP + H+ <-> ADP + Isopentenyldiphosphate  (cytosol)

11. Cdp-Me Kinase (rxn27525_c), EC 2.7.1.148
   4--cytidine5-diphospho-2-C-methyl-D-erythritol + ATP <-> 2-phospho-4--cytidine5-diphospho-2-C-methyl-D-erythritol + ADP + H+  (cytosol)
   Genes: cdf:CD630_35660

12. 2-C-methyl-D-erythritol 2,4-cyclodiphosphate synthase (rxn28646_c), EC 4.6.1.12
   CMP + 2-C-methyl-D-erythritol2-4-cyclodiphosphate -> 2-phospho-4--cytidine5-diphospho-2-C-methyl-D-erythritol  (cytosol)
   Genes: cdf:CD630_00480

13. 1-Deoxy-D-xylulose-5-phosphate isomeroreductase (rxn19646_c), EC 1.1.1.267
   2-C-methyl-D-erythritol4-phosphate + NADP <-> NADPH + H+ + 1-deoxy-D-xylulose5-phosphate  (cytosol)
   Genes: psim:KR76_10670 or cdf:CD630_21300

14. (R)-Mevalonate:NADP+ oxidoreductase (CoA acylating) (rxn01501_c), EC 1.1.1.34
   Mevalonic acid + 2 NADP + CoA <-> 2 NADPH + 2 H+ + HMG-CoA  (cytosol)

Genes: cdf:CD630_32720, sth:STH903, sth:STH1670, cdf:CD630_18180, tfr:BR63_04245, cdf:CD630_21280, cdf:CD630_35660, cdf:CD630_00480, mcol:MCOLE_v1c04920, cdf:CD630_27620, cdf:CD630_21360, psim:KR76_10670, cdf:CD630_21300, cdf:CD630_12050